Arginine and proline metabolism in Salmonella enterica subsp enterica serovar Heidelberg str 41565
Subsystem of AGORA2 Salmonella enterica subsp enterica serovar Heidelberg str 41565, a genome-scale metabolic model of Salmonella enterica subsp enterica serovar Heidelberg str 41565, version 2.01. It holds 46 reactions and 71 genes.

1. 1-Pyrroline-4-hydroxy-2-carboxylate aminohydrolase (decyclizing), EC 3.5.4.22
   1-Pyrroline-4-hydroxy-2-carboxylate + H2O + H+ <=> 2,5-Dioxopentanoate + Ammonium  (cytosol)
   Genes: SEEH1565_RS41050

2. 5-deoxyadenosine nuclosidase
   5-Deoxyadenosine + H2O => 5-deoxyribose + Adenine  (cytosol)

3. acetylornithine transaminase, EC 2.6.1.11
   N(2)-acetyl-L-ornithine + 2-Oxoglutarate <=> 2-acetamido-5-oxopentanoate + L-glutamate  (cytosol)
   Genes: 1128963.3.3514_7.peg

4. glutamate 5-kinase, EC 2.7.2.11
   ATP + L-glutamate => ADP + L-Glutamate 5-phosphate  (cytosol)
   Genes: 1128963.3.3903.peg

5. Glutamate-5-semialdehyde dehydrogenase, reversible, EC 1.2.1.41
   L-Glutamate 5-phosphate + H+ + NADPH <=> L-Glutamate 5-semialdehyde + NADP+ + phosphate  (cytosol)
   Genes: 1128963.3.3902.peg

6. ornithine transacetylase, EC 2.3.1.35
   N(2)-acetyl-L-ornithine + L-glutamate <=> N-acetyl-L-glutamate(2-) + Ornithine  (cytosol)
   Genes: 1128963.3.3515_17.peg

7. acetylglutamate kinase, EC 2.7.2.8
   N-acetyl-L-glutamate(2-) + ATP => N-acetyl-L-gamma-glutamyl phosphate(3-) + ADP  (cytosol)
   Genes: (SEEH1565_RS42600 or WP_001068659.1) or (WP_001068659.1 or SEEH1565_RS42600)

8. L-Arginine:glycine amidinotransferase
   4-Aminobutanoate + L-arginine <=> 4-Guanidinobutanoate + Ornithine  (cytosol)
   Genes: WP_001072435.1 or SEEH1565_RS32905 or SEEH1565_RS42630 or WP_000130175.1 or SEEH1565_RS29755

9. 4-Guanidinobutanoate amidinohydrolase
   4-Guanidinobutanoate + H2O <=> 4-Aminobutanoate + Urea  (cytosol)
   Genes: SEEH1565_RS38635 or WP_001180691.1

10. Adenosylmethionine Decarboxylase, EC 4.1.1.50
   S-Adenosyl-L-methionine + H+ => S-Adenosylmethioninamine + CO2  (cytosol)
   Genes: SEEH1565_RS28870

11. allophanate hydrolase, EC 3.5.1.54
   Allophanate + H2O + 3 H+ => 2 CO2 + 2 Ammonium  (cytosol)
   Genes: SEEH1565_RS40640 and SEEH1565_RS40645

12. amidase, EC 3.5.1.4
   4-Guanidinobutanamide + H2O => 4-Guanidinobutanoate + Ammonium  (cytosol)
   Genes: SEEH1565_RS29345 or SEEH1565_RS44470

13. amidase, EC 3.5.1.4
   H2O + 2-Phenylacetamide => Ammonium + phenylacetate  (cytosol)
   Genes: SEEH1565_RS29345 or SEEH1565_RS44470

14. amidase, EC 3.5.1.4
   Acetamide + H2O => Acetate + Ammonium  (cytosol)
   Genes: SEEH1565_RS44470 or SEEH1565_RS29345

15. amidase, EC 3.5.1.4
   Acrylamide + H2O => acrylate + Ammonium  (cytosol)
   Genes: SEEH1565_RS44470 or SEEH1565_RS29345

16. Arginine deiminase, EC 3.5.3.6
   L-arginine + H2O => L-citrulline + Ammonium  (cytosol)
   Genes: (SEEH1565_RS44045 or WP_000410844.1) or (WP_000410844.1 or SEEH1565_RS44045)

17. arginine decarboxylase, EC 4.1.1.19
   L-arginine + H+ => agmatinium(2+) + CO2  (cytosol)
   Genes: SEEH1565_RS43335 or SEEH1565_RS37445 or (WP_000978689.1 or WP_001278580.1)

18. agmatinase, EC 3.5.3.11
   agmatinium(2+) + H2O => Putrescine + Urea  (cytosol)
   Genes: SEEH1565_RS35305 or WP_000105550.1

19. Spermidine:putrescine 4-aminobutyltransferase
   Putrescine + Spermidine <=> trimethylenediaminium + Homospermidine  (cytosol)
   Genes: SEEH1565_RS42680 or WP_000197216.1

20. Putrescine:putrescine 4-aminobutyltransferase (ammonia-forming)
   2 Putrescine <=> Homospermidine + Ammonium  (cytosol)
   Genes: SEEH1565_RS42680 or WP_000197216.1

21. Putrescine Transaminase, EC 2.6.1.29
   2-Oxoglutarate + Putrescine => 4-Aminobutanal + L-glutamate  (cytosol)
   Genes: WP_000581216.1 or SEEH1565_RS38090

22. Arginine racemase
   L-arginine <=> D-arginine  (cytosol)
   Genes: SEEH1565_RS31300

23. Arginine succinyltransferase, EC 2.3.1.109
   L-arginine + Succinyl-CoA => CoA + H+ + N2-Succinyl-L-arginine  (cytosol)
   Genes: SEEH1565_RS32250 or WP_001263889.1

24. Succinylarginine dihydrolase, EC 2.6.1.69
   2 H2O + 2 H+ + N2-Succinyl-L-arginine => CO2 + 2 Ammonium + N2-Succinyl-L-ornithine  (cytosol)
   Genes: (SEEH1565_RS32240 or WP_000123951.1) or (WP_000410844.1 or SEEH1565_RS44045)

25. Succinylornithine transaminase, EC 2.6.1.81
   2-Oxoglutarate + N2-Succinyl-L-ornithine => L-glutamate + N2-Succinyl-L-glutamate 5-semialdehyde  (cytosol)
   Genes: SEEH1565_RS32255

26. Succinylglutamic semialdehyde dehydrogenase, EC 1.2.1.71
   H2O + NAD+ + N2-Succinyl-L-glutamate 5-semialdehyde => 2 H+ + NADH + N2-Succinyl-L-glutamate  (cytosol)
   Genes: SEEH1565_RS32245

27. Succinylglutamate desuccinylase, EC 3.5.1.96
   H2O + N2-Succinyl-L-glutamate => L-glutamate + Succinate  (cytosol)
   Genes: (SEEH1565_RS32235 or WP_000368459.1) or (WP_000368459.1 or SEEH1565_RS32235)

28. Carbamate kinase, EC 2.7.2.2
   ATP + CO2 + Ammonium <=> ADP + Carbamoyl phosphate + 2 H+  (cytosol)
   Genes: WP_000855337.1 or SEEH1565_RS41605 or SEEH1565_RS44040 or WP_000428751.1

29. N-acetylornithine carbamoyltransferase, EC 2.1.3.9
   N(2)-acetyl-L-ornithine + Carbamoyl phosphate => N-Acetyl-L-citrulline + phosphate  (cytosol)
   Genes: SEEH1565_RS35295 or WP_001103265.1 or WP_000098648.1 or SEEH1565_RS32910 or WP_000593035.1 or WP_000087326.1

30. Creatinine iminohydrolase
   creatinine + H2O + H+ <=> N-Methylhydantoin + Ammonium  (cytosol)
   Genes: SEEH1565_RS36965 or WP_001176284.1

31. Diamine oxidase
   1,5-Diaminopentane + H2O + O2 => 5-Aminopentanal + Hydrogen peroxide + Ammonium  (cytosol)
   Genes: WP_001094307.1

32. L-Erythro-4-Hydroxyglutamate:2-Oxoglutarate Aminotransferase, EC 2.6.1.1
   2-Oxoglutarate + erythro-4-hydroxy-L-glutamate(1-) => 4-hydroxy-2-oxoglutarate(2-) + L-glutamate  (cytosol)
   Genes: WP_000430121.1 or SEEH1565_RS34285 or WP_000462653.1

33. 2-dehydro-3-deoxy-phosphogluconate aldolase, EC 4.1.2.14
   4-hydroxy-2-oxoglutarate(2-) <=> glyoxylate + Pyruvate  (cytosol)
   Genes: (SEEH1565_RS30885 and (SEEH1565_RS30885 or SEEH1565_RS43955 or SEEH1565_RS36155)) or (SEEH1565_RS36155 or SEEH1565_RS43955 or SEEH1565_RS30885)

34. gamma-glutamyl-gamma aminobutyric acid dehydrogenase, EC 1.2.1.-
   gamma-glutamyl-gamma-butyraldehyde + H2O + NADP+ <=> gamma-glutamyl-gamma aminobutyric acid + 2 H+ + NADPH  (cytosol)
   Genes: WP_001289138.1 or SEEH1565_RS26855 or WP_000799940.1

35. Gamma-glutamyl-gamma aminobutyric acid dehydrogenase, NAD, EC 1.2.1.-
   gamma-glutamyl-gamma-butyraldehyde + H2O + NAD+ <=> gamma-glutamyl-gamma aminobutyric acid + 2 H+ + NADH  (cytosol)
   Genes: WP_001289138.1 or SEEH1565_RS26855 or WP_000799940.1

36. S-Adenosyl-L-methionine:[myelin-basic-protein]-arginine N-omega methyltransferase
   S-Adenosyl-L-methionine + [Myeline basic protein] L-arginine <=> S-Adenosyl-L-homocysteine + H+ + [Myeline basic protein] N(omega)-methyl-L-arginine  (cytosol)
   Genes: WP_000095956.1

37. N-Methylputrescine Hydrolase
   H2O + N-methylputrescinium(2+) + O2 => 4-Methylaminobutanal + Hydrogen peroxide + Ammonium  (cytosol)
   Genes: WP_001094307.1

38. methylthioadenosine nucleosidase, EC 3.2.2.16
   5-Methylthioadenosine + H2O => 5-Methylthio-D-ribose + Adenine  (cytosol)
   Genes: SEEH1565_RS36450 and SEEH1565_RS36450

39. L-ProlineNADP+ 5-oxidoreductase, EC 1.5.1.2
   NADP+ + L-proline <=> 1-Pyrroline-5-carboxylate + 2 H+ + NADPH  (cytosol)
   Genes: SEEH1565_RS40900 or WP_000412193.1

40. L-ProlineNAD+ 5-Oxidoreductase, EC 1.5.1.2, 1.5.99.8
   NAD+ + L-proline => 1-Pyrroline-5-carboxylate + 2 H+ + NADH  (cytosol)
   Genes: SEEH1565_RS40900 or WP_000412193.1

41. Proline Dehydrogenase, EC 1.5.-.-, 1.5.99.8
   FAD + L-proline => 1-Pyrroline-5-carboxylate + FADH2 + H+  (cytosol)
   Genes: SEEH1565_RS47025

42. Proline dehydrogenase (trans-4-Hydroxy-L-proline), EC 1.5.99.8
   trans-4-hydroxy-L-proline + FAD <=> L-1-Pyrroline-3-hydroxy-5-carboxylate + FADH2 + H+  (cytosol)
   Genes: SEEH1565_RS47025

43. Glutathionylspermidine amidase, EC 3.5.1.78
   Glutathionylspermidine + H2O => Reduced glutathione + Spermidine  (cytosol)
   Genes: SEEH1565_RS37695

44. Glutathionylspermidine synthetase, EC 6.3.1.8
   ATP + Reduced glutathione + Spermidine => ADP + Glutathionylspermidine + H+ + phosphate  (cytosol)
   Genes: WP_000442833.1 or SEEH1565_RS37695

45. Spermidine acetyltransferase, EC 2.3.1.57
   Acetyl-CoA + Spermidine => N(1)-acetylspermidinium(2+) + CoA + H+  (cytosol)
   Genes: SEEH1565_RS33895 or WP_000199997.1

46. Spermidine acetyltransferase (N8), EC 2.3.1.57, 2.6.1.29
   Acetyl-CoA + Spermidine => CoA + H+ + N(8)-acetylspermidinium(2+)  (cytosol)
   Genes: SEEH1565_RS33895 or WP_000199997.1

Genes: SEEH1565_RS41050, SEEH1565_RS38635, WP_001180691.1, SEEH1565_RS42600, WP_001068659.1, SEEH1565_RS35295, WP_001103265.1, WP_000098648.1, SEEH1565_RS32910, WP_000593035.1, WP_000087326.1, 1128963.3.3514_7.peg, SEEH1565_RS28870, SEEH1565_RS35305, WP_000105550.1, SEEH1565_RS40640, SEEH1565_RS40645, SEEH1565_RS29345, SEEH1565_RS44470, WP_001072435.1, SEEH1565_RS32905, SEEH1565_RS42630, WP_000130175.1, SEEH1565_RS29755, SEEH1565_RS44045, WP_000410844.1, SEEH1565_RS43335, SEEH1565_RS37445, WP_000978689.1, WP_001278580.1, SEEH1565_RS31300, SEEH1565_RS32250, WP_001263889.1, WP_000855337.1, SEEH1565_RS41605, SEEH1565_RS44040, WP_000428751.1, SEEH1565_RS36965, WP_001176284.1, WP_001094307.1, SEEH1565_RS30885, SEEH1565_RS43955, SEEH1565_RS36155, WP_000430121.1, SEEH1565_RS34285, WP_000462653.1, 1128963.3.3902.peg, WP_001289138.1, SEEH1565_RS26855, WP_000799940.1, 1128963.3.3903.peg, SEEH1565_RS37695, WP_000442833.1, WP_000095956.1, SEEH1565_RS36450, 1128963.3.3515_17.peg, SEEH1565_RS40900, WP_000412193.1, SEEH1565_RS47025, SEEH1565_RS42680, WP_000197216.1, WP_000581216.1, SEEH1565_RS38090, SEEH1565_RS32240, WP_000123951.1, SEEH1565_RS32235, WP_000368459.1, SEEH1565_RS32245, SEEH1565_RS32255, SEEH1565_RS33895, WP_000199997.1